CD196HemeSink (qBioTurin/EpiCell_CDifficile): genome-scale metabolic model of Clostridioides difficile CD196
File CD196HemeSink.xml in the GitHub repository qBioTurin/EpiCell_CDifficile.

The model has 1369 reactions, 1158 metabolites and 889 genes. Metabolites by compartment: cytosol 996, extracellular space 162.

Subsystems (reactions, genes):
- Exchange/demand reaction: 186, 107
- Transport, extracellular: 172, 190
- Glycerophospholipid metabolism: 172, 22
- Fatty acid synthesis: 97, 8
- Nucleotide interconversion: 62, 31
- Cell wall biosynthesis: 59, 31
- Glycolysis/gluconeogenesis: 35, 43
- Vitamin B12 metabolism: 33, 22
- Valine, leucine, and isoleucine metabolism: 31, 13
- Folate metabolism: 27, 21
- Glycine, serine, alanine and threonine metabolism: 21, 24
- Arginine and Proline Metabolism: 20, 39
- Fatty acid oxidation: 19, 8
- Peptide metabolism: 18, 7
- Pyruvate metabolism: 17, 24
- NAD metabolism: 17, 12
- Butanoate metabolism: 16, 17
- Phenylalanine metabolism: 16, 15
- Pyrimidine synthesis: 15, 20
- Terpenoid backbone biosynthesis: 15, 11
- Pyrimidine catabolism: 15, 12
- Pentose phosphate pathway: 15, 22
- Methionine and cysteine metabolism: 14, 17
- Glyoxylate and dicarboxylate metabolism: 14, 8
- Ubiquinone and other terpenoid-quinone biosynthesis: 13, 0
- Aminosugar metabolism: 12, 12
- Citric acid cycle: 12, 16
- Purine synthesis: 12, 11
- Histidine metabolism: 12, 11
- Energy metabolism: 12, 18
- Starch and sucrose metabolism: 12, 15
- Lysine metabolism: 11, 14
- Purine catabolism: 11, 18
- Alanine and aspartate metabolism: 11, 24
- Thiamine metabolism: 11, 16
- Vitamin B2 metabolism: 11, 9
- CoA synthesis: 10, 9
- Tyrosine metabolism: 9, 7
- Propanoate metabolism: 8, 6
- Glutamate metabolism: 8, 6
- Fructose and mannose metabolism: 8, 12
- Vitamin B6 metabolism: 7, 4
- Pentose and glucuronate interconversions: 6, 12
- Urea cycle: 6, 7
- Heme synthesis: 6, 3
- Galactose metabolism: 5, 10
- Stickland reaction: 5, 0
- Glutathione metabolism: 4, 8
- Tryptophan metabolism: 4, 4
- Nucleotide salvage pathway: 4, 5
- Biotin metabolism: 3, 4
- Cholesterol metabolism: 3, 2
- Nucleotide sugar metabolism: 3, 3
- beta-Alanine metabolism: 2, 1
- Sulfur metabolism: 2, 4
- tRNA Charging: 2, 1
- Biosynthesis of siderophore group nonribosomal peptides: 2, 2
- Benzoate degradation: 2, 2
- Phosphonate and phosphinate metabolism: 1, 1
- N-glycan synthesis: 1, 2
- Tetrahydrobiopterin metabolism: 1, 1
- Miscellaneous: 1, 1
- Naphthalene degradation: 1, 1
- Oxidative phosphorylation: 1, 1
- Lipoate metabolism: 1, 3
- Selenoamino acid metabolism: 1, 2
- Lipopolysaccharide biosynthesis: 1, 1
- ROS detoxification: 1, 3
- Others: 1, 1
- Unassigned: 1, 1
- Reactions with no subsystem: 1, 0
- [array(['Exchange/demand reaction'], dtype='<U24')]: 1, 0

Biomass reaction biomass205: 0.0079397 Nicotinamide adenine dinucleotide + 0.0079397 Nicotinamide adenine dinucleotide phosphate + 37.16 Water + 0.26101 L-glutamate(1-) + 0.0079397 acyl carrier protein + 0.0079397 Coenzyme A + 0.0079397 Flavin adenine dinucleotide oxidized + 0.40933 Glycine + 41.2914 ATP + 0.042403 GTP + 0.0079397 Thiamine diphosphate + 0.26101 L-glutamine + 0.013437 dTTP + 0.026124 CTP + 0.013437 dATP + 0.013437 dCTP + 0.013437 dGTP + 0.0079397 S-Adenosyl-L-methionine + 0.0079397 Adenosylcobalamin + 0.14833 L-aspartate(1-) + 0.26756 L-alanine + 0.0079397 Putrescine + 0.0079397 10-Formyltetrahydrofolate + 0.0079397 5,6,7,8-Tetrahydrofolate + 0.081948 L-histidine + 0.34746 L-leucine + 0.18684 L-threonine + 0.0079397 2-Demethylmenaquinone 8 + 0.0079397 Menaquinone 8 + 0.056954 L-cysteine + 0.1934 L-argininium(1+) + 0.14833 L-asparagine + 0.1135 L-methionine + 0.0079397 calcium(2+) + 0.0085871 Phosphatidylglycerol (dioctadecanoyl, n-C18:0) + 0.0085871 cardiolipin (tetraoctadecanoyl, n-C18:0) + 0.0085871 Phosphatidylglycerol (14-methyl-hexadecanoyl, anteiso-C17) + 0.0085871 cardiolipin (14-methyl-hexadecanoyl, anteiso-C17) + 0.0085871 Phosphatidylglycerol (15-methyl-hexadecanoyl, iso-C17) + 0.0085871 cardiolipin (15-methyl-hexadecanoyl, iso-C17) + 0.0079397 Co2+ + 0.028225 UTP + 0.0079397 Cu2+ + 0.3237 L-lysinium(1+) + 0.0079397 Ubiquinone-8 + 0.0079397 Fe2+ + 0.0079397 Protoheme + 0.0079397 Fe3+ + 0.0079397 Reduced glutathione + 0.21675 L-serine + 0.17619 L-phenylalanine + 0.16103 L-proline + 0.11104 L-tyrosine + 0.0079397 potassium + 0.27043 L-isoleucine + 0.0018061 Undecaprenyl diphosphate + 0.0079397 5-Methyltetrahydrofolate + 0.0079397 magnesium + 0.0079397 Mn2+ + 0.0079397 Pyridoxal 5'-phosphate + 0.0018061 Peptidoglycan polymer (n subunits) + 0.0085871 phosphatidylethanolamine (dioctadecanoyl, n-C18:0) + 0.0085871 Phosphatidylethanolamine (14-methyl-hexadecanoyl, anteiso-C17) + 0.0085871 Phosphatidylethanolamine (15-methyl-hexadecanoyl, iso-C17) + 0.0079397 Riboflavin + 0.0079397 Siroheme + 0.0079397 sulfate + 0.0079397 Spermidine + 0.0018061 Stearoyllipoteichoic acid (n=24), linked, unsubstituted + 0.0018061 Anteisoheptadecanoyllipoteichoic acid (n=24), linked, unsubstituted + 0.0018061 Isoheptadecanoyllipoteichoic acid (n=24), linked, unsubstituted + 0.0018061 Stearoyllipoteichoic acid (n=24), linked, glucose substituted + 0.0018061 Anteisoheptadecanoyllipoteichoic acid (n=24), linked, glucose substituted + 0.0018061 Isoheptadecanoyllipoteichoic acid (n=24), linked, glucose substituted + 0.0018061 Stearoyllipoteichoic acid (n=24), linked, D-alanine substituted + 0.0018061 Anteisoheptadecanoyllipoteichoic acid (n=24), linked, D-alanine substituted + 0.0018061 Isoheptadecanoyllipoteichoic acid (n=24), linked, D-alanine substituted + 0.0018061 minor teichoic acid (acetylgalactosamine glucose phosphate, n=30) + 0.0018061 Stearoyllipoteichoic acid (n=24), linked, N-acetyl-D-glucosamine + 0.0018061 Anteisoheptadecanoyllipoteichoic acid (n=24), linked, N-acetyl-D-glucosamine + 0.0018061 Isoheptadecanoyllipoteichoic acid (n=24), linked, N-acetyl-D-glucosamine + 0.0018061 glycerol teichoic acid (n=45), linked, D-ala substituted + 0.0018061 glycerol teichoic acid (n=45), linked, glucose substituted + 0.0018061 glycerol teichoic acid (n=45), linked, unsubstituted + 0.054496 L-tryptophan + 0.30772 L-valine + 0.0079397 Zinc + DNA replication + Protein biosynthesis + 0.0079397 Chloride + RNA transcription => 41.257 proton + 41.2491 hydrogenphosphate + 0.18489 Diphosphate + 41.257 ADP + 0.0079397 apoprotein + 0.0079397 Cobinamide + Produced biomass + 0.0079397 5,6-Dimethylbenzimidazole + 0.0072242 Peptidoglycan polymer (n-1 subunits)